Tyrosine, Tryptophan, and Phenylalanine Metabolism in Desulfovibrio sp.
Subsystem of Desulfovibrio sp. 3_1_syn3 (cgj-tang/MAMBO_MCMC_run), a genome-scale metabolic model of Desulfovibrio sp.. It holds 16 reactions and 18 genes.
The model file names no subsystems; reactions are grouped by the subsystem or pathway that their identifiers have in BiGG, VMH, KEGG or MetaCyc, so a group may be only a fragment of its pathway.

1. 3-dehydroquinate synthase, EC 4.2.3.4
   2-Dehydro-3-deoxy-D-arabino-heptonate 7-phosphate -> 3-Dehydroquinate + phosphate  (cytosol)
   Genes: 0000000.0.peg.1087 [g208]

2. 3-dehydroquinate dehydratase, irreversible, EC 4.2.1.10
   3-Dehydroquinate -> 3-Dehydroshikimate + H2O  (cytosol)
   Genes: 0000000.0.peg.897 [g209]

3. shikimate dehydrogenase, EC 1.1.1.25
   3-Dehydroshikimate + H+ + NADPH <-> NADP+ + Shikimate  (cytosol)
   Genes: 0000000.0.peg.898 [g539]

4. shikimate kinase, EC 2.7.1.71
   ATP + Shikimate -> ADP + H+ + Shikimate 5-phosphate  (cytosol)
   Genes: 457398.5.peg.3 [g540]

5. 3-phosphoshikimate 1-carboxyvinyltransferase, EC 2.5.1.19
   Phosphoenolpyruvate + Shikimate 5-phosphate <-> 5-O-(1-Carboxyvinyl)-3-phosphoshikimate + phosphate  (cytosol)
   Genes: 457398.5.peg.1066 [g510]

6. chorismate synthase, EC 4.2.3.5
   5-O-(1-Carboxyvinyl)-3-phosphoshikimate -> chorismate + phosphate  (cytosol)
   Genes: 457398.5.peg.500 [g155]

7. anthranilate synthase, EC 4.1.3.27
   chorismate + L-glutamine -> anthranilate + L-glutamate(1-) + H+ + pyruvate  (cytosol)
   Genes: 457398.5.peg.2227 [g94] and 457398.5.peg.2228 [g95]

8. anthranilate phosphoribosyltransferase, EC 2.4.2.18
   anthranilate + 5-Phospho-alpha-D-ribose 1-diphosphate -> Diphosphate + N-(5-Phospho-D-ribosyl)anthranilate  (cytosol)
   Genes: 457398.5.peg.2227 [g94]

9. phenylalanine transaminase, EC 2.6.1.58
   2-Oxoglutarate + L-phenylalanine <-> L-glutamate(1-) + keto-phenylpyruvate  (cytosol)
   Genes: 0000000.0.peg.727 [g477] or 0000000.0.peg.902 [g224]

10. tyrosine transaminase, EC 2.6.1.5
   2-Oxoglutarate + L-tyrosine <-> 3-(4-hydroxyphenyl)pyruvate + L-glutamate(1-)  (cytosol)
   Genes: 0000000.0.peg.727 [g477] or 0000000.0.peg.902 [g224]

11. chorismate mutase, EC 5.4.99.5
   chorismate -> Prephenate  (cytosol)
   Genes: 457398.5.peg.1067 [g153] or 457398.5.peg.1086 [g154]

12. prephenate dehydrogenase, EC 1.3.1.12
   NAD+ + Prephenate -> 3-(4-hydroxyphenyl)pyruvate + CO2 + NADH  (cytosol)
   Genes: 457398.5.peg.1065 [g386]

13. PrephenateNADP+ oxidoreductase(decarboxylating), EC 1.3.1.13
   NADP+ + Prephenate -> 3-(4-hydroxyphenyl)pyruvate + CO2 + NADPH  (cytosol)
   Genes: 0000000.0.peg.1065 [g494]

14. prephenate dehydratase, EC 4.2.1.51
   H+ + Prephenate -> CO2 + H2O + keto-phenylpyruvate  (cytosol)
   Genes: 457398.5.peg.1067 [g153] and 457398.5.peg.1086 [g154]

15. indole-3-glycerol-phosphate synthase, EC 4.1.1.48
   1-(2-Carboxyphenylamino)-1-deoxy-D-ribulose 5-phosphate + H+ -> C-(3-Indolyl)-glycerol 3-phosphate + CO2 + H2O  (cytosol)
   Genes: 457398.5.peg.2226 [g356]

16. tryptophan synthase (indoleglycerol phosphate), EC 4.2.1.20
   C-(3-Indolyl)-glycerol 3-phosphate + L-serine -> Glyceraldehyde 3-phosphate + H2O + L-tryptophan  (cytosol)
   Genes: (457398.5.peg.131 [g589] or 457398.5.peg.2224 [g590]) and 457398.5.peg.2223 [g591]